One subsystem of C_acetobutylicum (DriesClose/Validation-PaRMMoSaHN), a genome-scale metabolic model of an organism or community that the file does not name: 6 reactions and 3 genes.

1. Dodecanoyl-[acyl-carrier-protein] hydrolase, EC 3.1.2.21
   H2O + Dodecanoyl-ACP → H+ + ACP + ddca  (cytosol)
   Genes: BCPNCO_05400 or BCPNCO_11485 or BCPNCO_18680

2. fatty-acyl-ACP hydrolase, EC 3.1.2.14
   H2O + Decanoyl-ACP → H+ + ACP + Decanoate  (cytosol)

3. fatty-acyl-ACP hydrolase, EC 3.1.2.14
   H2O + Myristoyl-ACP → H+ + ACP + Myristic acid  (cytosol)

4. fatty-acyl-ACP hydrolase, EC 3.1.2.14
   H2O + Octanoyl-ACP → H+ + ACP + octanoate  (cytosol)

5. fatty-acyl-ACP hydrolase, EC 3.1.2.14
   H2O + Octadecanoyl-ACP → H+ + ACP + ocdca  (cytosol)

6. RXN-9548, EC 3.1.2.14
   H2O + Stearoyl-[acyl-carrier protein] → H+ + ACP + ocdca  (cytosol)

Genes: BCPNCO_05400, BCPNCO_11485, BCPNCO_18680

Subsystem: acyl-[acyl-carrier protein] thioesterase pathway